De Novo Triacylglycerol Biosynthesis TG(18:3(6Z,9Z,12Z)/18:3(6Z,9Z,12Z)/18:4(6Z,9Z,12Z,15Z)) (SMP0066860, PW067870)

Organism: Mus musculus
Category: Metabolic

Description:
A triglyceride (TG, triacylglycerol, TAG, or triacylglyceride) is an ester derived from glycerol and three fatty acids. Triglycerides are the main constituents of body fat in humans and other animals, as well as vegetable fat. They are also present in the blood to enable the bidirectional transference of adipose fat and blood glucose from the liver, and are a major component of human skin oils (Wikipedia). De novo biosynthesis of triglycerides is also known as the phosphatidic acid pathway, and it is mainly associated with the liver and adipose tissue. All membrane-localized enzymes are coloured dark green in the image. First, dihydroxyacetone phosphate (or glycerone phosphate) from glycolysis is used by the cytosolic enzyme glycerol-3-phosphate dehydrogenase [NAD(+)] to synthesize sn-glycerol 3-phosphate. Second, the mitochondrial outer membrane enzyme glycerol-3-phosphate acyltransferase esterifies an acyl-group to the sn-1 position of sn-glycerol 3-phosphate to form 1-acyl-sn-glycerol 3-phosphate (lysophosphatidic acid or LPA). The next three steps are localized to the endoplasmic reticulum membrane. The enzyme 1-acyl-sn-glycerol-3-phosphate acyltransferase converts LPA into phosphatidic acid (1,2-diacyl-sn-glycerol 3-phosphate) by esterifying an acyl-group to the sn-2 position of the glycerol backbone. Next, magnesium-dependent phosphatidate phosphatase catalyzes the conversion of phosphatidic acid into diacylglycerol. Last, the enzyme diacylglycerol O-acyltransferase synthesizes triacylglycerol from diacylglycerol and a fatty acyl-CoA.

Reactions:
1. NADH + Dihydroxyacetone phosphate + Hydrogen Ion => NAD + Glycerol 3-phosphate; catalysed by Glycerol-3-phosphate dehydrogenase [NAD(+)], cytoplasmic (Gpd1)
2. gamma-Linolenoyl-CoA + Glycerol 3-phosphate => Coenzyme A + LPA(18:3(6Z,9Z,12Z)/0:0); catalysed by Glycerol-3-phosphate acyltransferase 1, mitochondrial (Gpam)
3. Transport: LPA(18:3(6Z,9Z,12Z)/0:0) [Mitochondrial Outer Membrane] => LPA(18:3(6Z,9Z,12Z)/0:0) [Endoplasmic Reticulum Membrane]
4. LPA(18:3(6Z,9Z,12Z)/0:0) + gamma-Linolenoyl-CoA => Coenzyme A + PA(18:3(6Z,9Z,12Z)/18:3(6Z,9Z,12Z)); catalysed by 1-acyl-sn-glycerol-3-phosphate acyltransferase beta (Agpat2)
5. Water + PA(18:3(6Z,9Z,12Z)/18:3(6Z,9Z,12Z)) => DG(18:3(6Z,9Z,12Z)/18:3(6Z,9Z,12Z)/0:0) + Phosphate; catalysed by Phosphatidate phosphatase LPIN1 (Lpin1)
6. DG(18:3(6Z,9Z,12Z)/18:3(6Z,9Z,12Z)/0:0) + Stearidonoyl-CoA => Coenzyme A + TG(18:3(6Z,9Z,12Z)/18:3(6Z,9Z,12Z)/18:4(6Z,9Z,12Z,15Z)); catalysed by Diacylglycerol O-acyltransferase 1 (Dgat1)

Linked pathways:
Glycolysis via Dihydroxyacetone phosphate

Proteins:
Diacylglycerol O-acyltransferase 1 (Dgat1, Q9Z2A7); Glycerol-3-phosphate acyltransferase 1, mitochondrial (Gpam, Q61586); Phosphatidate phosphatase LPIN1 (Lpin1, Q91ZP3); 1-acyl-sn-glycerol-3-phosphate acyltransferase beta (Agpat2, Q8K3K7); Glycerol-3-phosphate dehydrogenase [NAD(+)], cytoplasmic (Gpd1, P13707)

Metabolites:
Coenzyme A; DG(18:3(6Z,9Z,12Z)/18:3(6Z,9Z,12Z)/0:0); Dihydroxyacetone phosphate; Glycerol 3-phosphate; Hydrogen Ion; LPA(18:3(6Z,9Z,12Z)/0:0); NAD; NADH; PA(18:3(6Z,9Z,12Z)/18:3(6Z,9Z,12Z)); Phosphate; Stearidonoyl-CoA; TG(18:3(6Z,9Z,12Z)/18:3(6Z,9Z,12Z)/18:4(6Z,9Z,12Z,15Z)); Water; gamma-Linolenoyl-CoA